A KEGG organism pathway
Organism: Virgibacillus halodenitrificans (Prokaryotes > Bacteria > Bacilli > Virgibacillus)
Projected from a reference pathway through KEGG orthologs, so not all of it need apply to this organism.

[Reaction sequence 1]
1) D-Fructose 6-phosphate => D-Glucosamine 6-phosphate. L-Glutamine + D-Fructose 6-phosphate <=> L-Glutamate + D-Glucosamine 6-phosphate (R00768, EC 2.6.1.16). Catalysed by glutamine---fructose-6-phosphate transaminase (isomerizing): BME96_01275.
2) D-Glucosamine 6-phosphate => alpha-D-Glucosamine 1-phosphate. alpha-D-Glucosamine 1-phosphate <=> D-Glucosamine 6-phosphate (R02060, EC 5.4.2.10). Catalysed by phosphoglucosamine mutase: BME96_01230.
3) alpha-D-Glucosamine 1-phosphate => N-Acetyl-alpha-D-glucosamine 1-phosphate. Acetyl-CoA + alpha-D-Glucosamine 1-phosphate <=> CoA + N-Acetyl-alpha-D-glucosamine 1-phosphate (R05332, EC 2.3.1.157). Catalysed by bifunctional UDP-N-acetylglucosamine pyrophosphorylase / glucosamine-1-phosphate N-acetyltransferase: BME96_00345.
4) N-Acetyl-alpha-D-glucosamine 1-phosphate => UDP-N-acetyl-alpha-D-glucosamine. UTP + N-Acetyl-alpha-D-glucosamine 1-phosphate <=> Diphosphate + UDP-N-acetyl-alpha-D-glucosamine (R00416, EC 2.7.7.23). Catalysed by bifunctional UDP-N-acetylglucosamine pyrophosphorylase / glucosamine-1-phosphate N-acetyltransferase: BME96_00345.
5) UDP-N-acetyl-alpha-D-glucosamine => UDP-N-acetyl-3-(1-carboxyvinyl)-D-glucosamine. Phosphoenolpyruvate + UDP-N-acetyl-alpha-D-glucosamine <=> UDP-N-acetyl-3-(1-carboxyvinyl)-D-glucosamine + Orthophosphate (R00660, EC 2.5.1.7). Catalysed by UDP-N-acetylglucosamine 1-carboxyvinyltransferase: BME96_16755, BME96_16910.
6) UDP-N-acetyl-3-(1-carboxyvinyl)-D-glucosamine => UDP-N-acetylmuramate. UDP-N-acetylmuramate + NAD+ <=> UDP-N-acetyl-3-(1-carboxyvinyl)-D-glucosamine + NADH + H+ (R03191, EC 1.3.1.98). Catalysed by UDP-N-acetylmuramate dehydrogenase: BME96_01995. Alternatively: UDP-N-acetylmuramate + NADP+ <=> UDP-N-acetyl-3-(1-carboxyvinyl)-D-glucosamine + NADPH + H+ (R03192, EC 1.3.1.98). Catalysed by UDP-N-acetylmuramate dehydrogenase: BME96_01995.

[Reaction sequence 2]
1) alpha-D-Glucose => alpha-D-Glucose 6-phosphate. ATP + alpha-D-Glucose <=> ADP + alpha-D-Glucose 6-phosphate (R01786, EC 2.7.1.2). Catalysed by glucokinase: BME96_08780, BME96_14440, BME96_16260.
2) alpha-D-Glucose 6-phosphate => D-Glucose 1-phosphate. D-Glucose 1-phosphate <=> alpha-D-Glucose 6-phosphate (R00959, EC 5.4.2.2). Catalysed by phosphoglucomutase: BME96_17135.
3) D-Glucose 1-phosphate => UDP-glucose. UTP + D-Glucose 1-phosphate <=> Diphosphate + UDP-glucose (R00289, EC 2.7.7.9). Catalysed by UTP--glucose-1-phosphate uridylyltransferase: BME96_16125, BME96_16460.

[Reaction sequence 3]
1) alpha-D-Galactose => alpha-D-Galactose 1-phosphate. ATP + alpha-D-Galactose <=> ADP + alpha-D-Galactose 1-phosphate (R01092, EC 2.7.1.6). Catalysed by galactokinase: BME96_16295.
2) alpha-D-Galactose 1-phosphate => UDP-alpha-D-galactose. UDP-glucose + alpha-D-Galactose 1-phosphate <=> D-Glucose 1-phosphate + UDP-alpha-D-galactose (R00955, EC 2.7.7.12). Catalysed by UDPglucose--hexose-1-phosphate uridylyltransferase: BME96_16310.

[Reaction sequence 4 (genes listed for only part of it)]
1) D-Glucose 1-phosphate => dTDP-glucose. dTTP + D-Glucose 1-phosphate <=> Diphosphate + dTDP-glucose (R02328, EC 2.7.7.24). Catalysed by glucose-1-phosphate thymidylyltransferase: BME96_13965.
2) dTDP-glucose => dTDP-4-oxo-6-deoxy-D-glucose. dTDP-glucose <=> dTDP-4-oxo-6-deoxy-D-glucose + H2O (R06513, EC 4.2.1.46). Catalysed by dTDP-glucose 4,6-dehydratase: BME96_13970.
3) dTDP-4-oxo-6-deoxy-D-glucose => dTDP-4-amino-4,6-dideoxy-D-galactose. dTDP-4-amino-4,6-dideoxy-D-galactose + 2-Oxoglutarate <=> dTDP-4-oxo-6-deoxy-D-glucose + L-Glutamate (R04438, EC 2.6.1.59). Catalysed by dTDP-4-amino-4,6-dideoxygalactose transaminase: BME96_13990.
4) dTDP-4-amino-4,6-dideoxy-D-galactose => dTDP-4-acetamido-4,6-dideoxy-alpha-D-galactose. Reaction R10142. No gene is listed for this step.

[Reaction sequence 5 (genes listed for only part of it)]
1) UDP-N-acetyl-alpha-D-glucosamine => UDP-N-acetyl-2-amino-2-deoxy-D-glucuronate. UDP-N-acetyl-alpha-D-glucosamine + 2 NAD+ + H2O <=> UDP-N-acetyl-2-amino-2-deoxy-D-glucuronate + 2 NADH + 2 H+ (R00421, EC 1.1.1.136). Catalysed by UDP-N-acetyl-D-glucosamine/UDP-N-acetyl-D-galactosamine dehydrogenase: BME96_16105; UDP-N-acetyl-D-glucosamine dehydrogenase: BME96_15195.
2) UDP-N-acetyl-2-amino-2-deoxy-D-glucuronate <=> UDP-N-acetyl-D-galactosaminuronic acid. Reaction R08706. No gene is listed for this step.
3) From the substrate of step 1: UDP-N-acetyl-alpha-D-glucosamine <=> UDP-N-acetyl-D-galactosamine. Reaction R00418. No gene is listed for this step.
4) UDP-N-acetyl-D-galactosamine => UDP-N-acetyl-D-galactosaminuronic acid. UDP-N-acetyl-D-galactosamine + 2 NAD+ + H2O <=> UDP-N-acetyl-D-galactosaminuronic acid + 2 NADH + 2 H+ (R06894, EC 1.1.1.-). Catalysed by UDP-N-acetyl-D-glucosamine/UDP-N-acetyl-D-galactosamine dehydrogenase: BME96_16105.

[Further reactions]
* UDP-N-acetyl-alpha-D-glucosamine => UDP-2-acetamido-4-dehydro-2,6-dideoxyglucose. UDP-N-acetyl-alpha-D-glucosamine <=> UDP-2-acetamido-4-dehydro-2,6-dideoxyglucose + H2O (R10266, EC 4.2.1.135). Catalysed by UDP-N-acetylglucosamine 4,6-dehydratase: BME96_16130.
* D-Fructose 6-phosphate <=> D-Mannose 6-phosphate. D-Mannose 6-phosphate <=> D-Fructose 6-phosphate (R00772, EC 5.3.1.8). Catalysed by mannose-6-phosphate isomerase: BME96_16255.
* UDP-N-acetyl-alpha-D-glucosamine <=> UDP-N-acetyl-D-mannosamine (R00420, EC 5.1.3.14). Catalysed by UDP-N-acetylglucosamine 2-epimerase (non-hydrolysing): BME96_16820.
* UDP-glucose <=> UDP-alpha-D-galactose (R00291, EC 5.1.3.2). Catalysed by UDP-glucose 4-epimerase: BME96_15220, BME96_16305.
* D-Glucose 1-phosphate => ADP-glucose. ATP + D-Glucose 1-phosphate <=> Diphosphate + ADP-glucose (R00948, EC 2.7.7.27). Catalysed by glucose-1-phosphate adenylyltransferase: BME96_05060, BME96_05065.
* alpha-D-Glucose 6-phosphate <=> D-Fructose 6-phosphate (R13199, EC 5.3.1.9). Catalysed by glucose-6-phosphate isomerase: BME96_12220.
* D-Fructose => D-Fructose 6-phosphate. ATP + D-Fructose <=> ADP + D-Fructose 6-phosphate (R00760, EC 2.7.1.4). Catalysed by fructokinase: BME96_17815.

Name of this pathway: Biosynthesis of nucleotide sugars - Virgibacillus halodenitrificans
KEGG pathway vhl01250
Class: Pathway map

[Modules complete in this genome]
* UDP-Glc biosynthesis, Glc => UDP-Glc (M00549)
* UDP-Gal biosynthesis, Gal => UDP-Gal (M00554)
* UDP-GlcNAc biosynthesis, prokaryotes, Fru-6P => UDP-GlcNAc (M00909)
* UDP-MurNAc biosynthesis, Fru-6P => UDP-MurNAc (M00995)
